Terpenoid backbone biosynthesis in Ruminococcus gauvreauii DSM 19829
Subsystem of AGORA 1.03 Ruminococcus gauvreauii DSM 19829, a genome-scale metabolic model of Ruminococcus gauvreauii DSM 19829. It holds 14 reactions and 10 genes.

1. 1-deoxy-D-xylulose 5-phosphate synthase, EC 2.2.1.7
   Glyceraldehyde 3-phosphate + H+ + pyruvate → CO2 + 1-deoxy-D-xylulose 5-phosphate  (cytosol)
   Genes: g.207264.CDS.1718

2. 1-deoxy-D-xylulose reductoisomerase, reversible
   1-deoxy-D-xylulose 5-phosphate + H+ + NADPH ⇌ 2-C-methyl-D-erythritol 4-phosphate + NADP+  (cytosol)
   Genes: g.207264.CDS.2448

3. 2-C-methyl-D-erythritol 4-phosphate cytidylyltransferase, EC 2.7.7.60
   2-C-methyl-D-erythritol 4-phosphate + CTP + H+ → 4-(cytidine 5-diphospho)-2-C-methyl-D-erythritol + Diphosphate  (cytosol)
   Genes: g.207264.CDS.3782 or g.207264.CDS.1852

4. 4-(cytidine 5-diphospho)-2-C-methyl-D-erythritol kinase, EC 2.7.1.148
   4-(cytidine 5-diphospho)-2-C-methyl-D-erythritol + ATP → 2-phospho-4-(cytidine 5-diphospho)-2-C-methyl-D-erythritol + ADP + H+  (cytosol)
   Genes: g.207264.CDS.285

5. 2-C-methyl-D-erythritol 2,4-cyclodiphosphate synthase, EC 4.6.1.12
   2-phospho-4-(cytidine 5-diphospho)-2-C-methyl-D-erythritol → 2-C-methyl-D-erythritol 2,4-cyclodiphosphate + CMP  (cytosol)
   Genes: g.207264.CDS.2970

6. 2C-methyl-D-erythritol 2,4 cyclodiphosphate dehydratase
   2-C-methyl-D-erythritol 2,4-cyclodiphosphate + NADH → 1-hydroxy-2-methyl-2-(E)-butenyl 4-diphosphate + H2O + NAD+  (cytosol)
   Genes: g.207264.CDS.441

7. 1-hydroxy-2-methyl-2-(E)-butenyl 4-diphosphate reductase (dmpp), EC 1.17.1.2
   1-hydroxy-2-methyl-2-(E)-butenyl 4-diphosphate + H+ + NADH → Dimethylallyl diphosphate + H2O + NAD+  (cytosol)
   Genes: g.207264.CDS.1627 or g.207264.CDS.1717

8. 4-hydroxy-3-methylbut-2-enyl diphosphate reductase (NADP), reversible
   1-hydroxy-2-methyl-2-(E)-butenyl 4-diphosphate + H+ + NADPH ⇌ Dimethylallyl diphosphate + H2O + NADP+  (cytosol)
   Genes: g.207264.CDS.1717 or g.207264.CDS.1627

9. 1-hydroxy-2-methyl-2-(E)-butenyl 4-diphosphate reductase (ipdp), EC 1.17.1.2
   1-hydroxy-2-methyl-2-(E)-butenyl 4-diphosphate + H+ + NADH → H2O + Isopentenyl diphosphate + NAD+  (cytosol)
   Genes: g.207264.CDS.1627 or g.207264.CDS.1717

10. geranylgeranyltranstransferase, EC 2.5.1.81
   2-trans,6-trans,10-trans-geranylgeranyl diphosphate(3-) + Isopentenyl diphosphate → all-trans-Pentaprenyl diphosphate + Diphosphate  (cytosol)
   Genes: g.207264.CDS.1556

11. trans-pentaprenyltranstransferase, EC 2.5.1.-
   Isopentenyl diphosphate + all-trans-Pentaprenyl diphosphate → all-trans-Hexaprenyl diphosphate + Diphosphate  (cytosol)
   Genes: g.207264.CDS.1556

12. trans-hexaprenyltranstransferase, EC 2.5.1.-
   all-trans-Hexaprenyl diphosphate + Isopentenyl diphosphate → all-trans-Heptaprenyl diphosphate + Diphosphate  (cytosol)
   Genes: unknown gene and g.207264.CDS.1556

13. all-trans-Heptaprenyltransferase
   all-trans-Heptaprenyl diphosphate + Isopentenyl diphosphate → all-trans-Octaprenyl diphosphate + Diphosphate  (cytosol)
   Genes: unknown gene

14. isopentenyl-diphosphateNAD(P)+ oxidoreductase
   1-hydroxy-2-methyl-2-(E)-butenyl 4-diphosphate + H+ + NADPH → H2O + Isopentenyl diphosphate + NADP+  (cytosol)
   Genes: g.207264.CDS.1717 or g.207264.CDS.1627